A KEGG organism pathway
Organism: Thermoanaerobacterium thermosaccharolyticum M0795 (Prokaryotes > Bacteria > Clostridia > Thermoanaerobacterium)
Genes are placed on KEGG's reference pathway by orthology. The organism may not use every step.

[Reactions]
- Cephalosporin C => Deacetylcephalosporin C. Cephalosporin C + H2O <=> Deacetylcephalosporin C + Acetate (R03062, EC 3.1.1.41). Catalysed by cephalosporin-C deacetylase: Thethe_00944.

[Other genes on the map]
- Thethe_00518: beta-lactamase class
- Thethe_02505: beta-lactamase class

Name of this pathway: Penicillin and cephalosporin biosynthesis - Thermoanaerobacterium thermosaccharolyticum M0795
KEGG pathway tto00311
Class: Metabolism > Biosynthesis of other secondary metabolites
